Citrobacter sp. 30_2 (cgj-tang/MAMBO_MCMC_run): Butanoate metabolism
Organism: Citrobacter sp.
6 reactions and 7 genes.
The model file names no subsystems; reactions are grouped by the subsystem or pathway that their identifiers have in BiGG, VMH, KEGG or MetaCyc, so a group may be only a fragment of its pathway.

1. (S)-3-Hydroxybutanoyl-coa[c] 3-epimerase, EC 5.1.2.3
   (S)-3-hydroxybutanoyl-CoA(4-) <=> (R)-3-hydroxybutanoyl-CoA(4-)  (cytosol)
   Genes: 0000000.0.peg.2202 or 0000000.0.peg.4673 or 0000000.0.peg.760

2. Acetyl-CoA:acetoacetyl-CoA transferase, reversible, EC 2.8.3.8
   Acetoacetyl-CoA + acetate <=> acetoacetate + Acetyl-CoA  (cytosol)
   Genes: 0000000.0.peg.1964

3. (R)-3-Hydroxybutanoate:NAD+ oxidoreductase, EC 1.1.1.30
   (R)-3-hydroxybutyrate + NAD+ <=> acetoacetate + H+ + NADH  (cytosol)
   Genes: 0000000.0.peg.2204

4. Acetyl-CoA:butyrate-CoA transferase, reversible, EC 2.8.3.8
   acetate + Butanoyl-CoA <=> Acetyl-CoA + butyrate  (cytosol)
   Genes: 0000000.0.peg.1964

5. succinate-semialdehyde dehydrogenase (NAD), reversible, EC 1.2.1.16, 1.2.1.24
   H2O + NAD+ + Succinic semialdehyde <=> 2 H+ + NADH + Succinate  (cytosol)
   Genes: 0000000.0.peg.2156

6. succinate-semialdehyde dehydrogenase (NADP), reversible, EC 1.2.1.16
   H2O + NADP+ + Succinic semialdehyde <=> 2 H+ + NADPH + Succinate  (cytosol)
   Genes: 0000000.0.peg.2156 or 0000000.0.peg.2497

Genes: 0000000.0.peg.2202, 0000000.0.peg.4673, 0000000.0.peg.760, 0000000.0.peg.1964, 0000000.0.peg.2204, 0000000.0.peg.2156, 0000000.0.peg.2497